AGORA2 Escherichia coli UM146: Fatty acid synthesis
Organism: Escherichia coli UM146
127 reactions and 11 genes.

1. 2-methylpropionyl-ACPmalonyl-[acyl-carrier-protein] C-acyltransferase (decarboxylating), EC 2.3.1.41
   2-methylpropionyl-ACP,isobutyryl-ACP + H+ + Malonyl-[acyl-carrier protein] → 4-methyl-3-oxo-pentanoyl-ACP + acyl carrier protein + CO2  (cytosol)
   Genes: UM146_RS12295 and UM146_RS12315

2. 4-methyl-3-oxo-pentanoyl-ACPNADP+ oxidoreductase, EC 1.1.1.100
   4-methyl-3-oxo-pentanoyl-ACP + H+ + NADPH ⇌ 4-methyl-3-hydroxy-pentanoyl-ACP + NADP+  (cytosol)
   Genes: UM146_RS12305 or UM146_RS22095

3. 3-methylbutanoyl-ACPmalonyl-[acyl-carrier-protein] C-acyltransferase (decarboxylating), EC 2.3.1.41
   3-methylbutanoyl-ACP,isovaleryl-ACP + H+ + Malonyl-[acyl-carrier protein] → 5-methyl-3-oxo-hexanoyl-ACP + acyl carrier protein + CO2  (cytosol)
   Genes: UM146_RS12295 and UM146_RS12315

4. 5-methyl-3-oxo-hexanoyl-ACPNADP+ oxidoreductase, EC 1.1.1.100
   5-methyl-3-oxo-hexanoyl-ACP + H+ + NADPH ⇌ 5-methyl-3-hydroxy-hexanoyl-ACP + NADP+  (cytosol)
   Genes: UM146_RS12305 or UM146_RS22095

5. 5-methyl-3-hydroxy-hexanoyl-ACP hydro-lyase, EC 4.2.1.59
   5-methyl-3-hydroxy-hexanoyl-ACP → 5-methyl-trans-hex-2-enoyl-ACP + H2O  (cytosol)

6. 5-methyl-trans-hex-2-enoyl-ACPNAD+ oxidoreductase (A-specific), EC 1.3.1.9
   5-methyl-trans-hex-2-enoyl-ACP + H+ + NADH → 5-methyl-hexanoyl-ACP + NAD+  (cytosol)
   Genes: UM146_RS10655

7. 5-methyl-hexanoyl-ACPmalonyl-[acyl-carrier-protein] C-acyltransferase (decarboxylating), EC 2.3.1.41
   5-methyl-hexanoyl-ACP + H+ + Malonyl-[acyl-carrier protein] → 7-methyl-3-oxo-octanoyl-ACP + acyl carrier protein + CO2  (cytosol)
   Genes: UM146_RS12315 and UM146_RS12295

8. 7-methyl-3-oxo-octanoyl-ACPNADP+ oxidoreductase, EC 1.1.1.100
   7-methyl-3-oxo-octanoyl-ACP + H+ + NADPH ⇌ 7-methyl-3-hydroxy-octanoyl-ACP + NADP+  (cytosol)
   Genes: UM146_RS12305 or UM146_RS22095

9. 7-methyl-3-hydroxy-octanoyl-ACP hydro-lyase, EC 4.2.1.59
   7-methyl-3-hydroxy-octanoyl-ACP → 7-methyl-trans-oct-2-enoyl-ACP + H2O  (cytosol)

10. 7-methyl-trans-oct-2-enoyl-ACPNAD+ oxidoreductase (A-specific), EC 1.3.1.9
   7-methyl-trans-oct-2-enoyl-ACP + H+ + NADH → 7-methyl-octanoyl-ACP + NAD+  (cytosol)
   Genes: UM146_RS10655

11. 7-methyl-octanoyl-ACPmalonyl-[acyl-carrier-protein] C-acyltransferase (decarboxylating), EC 2.3.1.41
   7-methyl-octanoyl-ACP + H+ + Malonyl-[acyl-carrier protein] → 9-methyl-3-oxo-decanoyl-ACP + acyl carrier protein + CO2  (cytosol)
   Genes: UM146_RS12295 and UM146_RS12315

12. 9-methyl-3-oxo-decanoyl-ACPNADP+ oxidoreductase, EC 1.1.1.100
   9-methyl-3-oxo-decanoyl-ACP + H+ + NADPH ⇌ 9-methyl-3-hydroxy-decanoyl-ACP + NADP+  (cytosol)
   Genes: UM146_RS22095 or UM146_RS12305

13. 9-methyl-3-hydroxy-decanoyl-ACP hydro-lyase, EC 4.2.1.59
   9-methyl-3-hydroxy-decanoyl-ACP → 9-methyl-trans-dec-2-enoyl-ACP + H2O  (cytosol)

14. 9-methyl-trans-dec-2-enoyl-ACPNAD+ oxidoreductase (A-specific), EC 1.3.1.9
   9-methyl-trans-dec-2-enoyl-ACP + H+ + NADH → 9-methyl-decanoyl-ACP + NAD+  (cytosol)
   Genes: UM146_RS10655

15. 9-methyl-decanoyl-ACPmalonyl-[acyl-carrier-protein] C-acyltransferase (decarboxylating), EC 2.3.1.41
   9-methyl-decanoyl-ACP + H+ + Malonyl-[acyl-carrier protein] → 11-methyl-3-oxo-dodecanoyl-ACP + acyl carrier protein + CO2  (cytosol)
   Genes: UM146_RS12295 and UM146_RS12315

16. 11-methyl-3-oxo-dodecanoyl-ACPNADP+ oxidoreductase, EC 1.1.1.100
   11-methyl-3-oxo-dodecanoyl-ACP + H+ + NADPH ⇌ 11-methyl-3-hydroxy-dodecanoyl-ACP + NADP+  (cytosol)
   Genes: UM146_RS22095 or UM146_RS12305

17. 11-methyl-3-hydroxy-dodecanoyl-ACP hydro-lyase, EC 4.2.1.59
   11-methyl-3-hydroxy-dodecanoyl-ACP → 11-methyl-trans-dodec-2-enoyl-ACP + H2O  (cytosol)

18. 11-methyl-trans-dodec-2-enoyl-ACPNAD+ oxidoreductase (A-specific), EC 1.3.1.9
   11-methyl-trans-dodec-2-enoyl-ACP + H+ + NADH → 11-methyl-dodecanoyl-ACP + NAD+  (cytosol)
   Genes: UM146_RS10655

19. 11-methyl-dodecanoyl-ACPmalonyl-[acyl-carrier-protein] C-acyltransferase (decarboxylating), EC 2.3.1.41
   11-methyl-dodecanoyl-ACP + H+ + Malonyl-[acyl-carrier protein] → 13-methyl-3-oxo-tetra-decanoyl-ACP + acyl carrier protein + CO2  (cytosol)
   Genes: UM146_RS12315 and UM146_RS12295

20. 13-methyl-3-oxo-tetra-decanoyl-ACPNADP+ oxidoreductase, EC 1.1.1.100
   13-methyl-3-oxo-tetra-decanoyl-ACP + H+ + NADPH ⇌ 13-methyl-3-hydroxy-tetra-decanoyl-ACP + NADP+  (cytosol)
   Genes: UM146_RS12305 or UM146_RS22095

21. 13-methyl-3-hydroxy-tetra-decanoyl-ACP hydro-lyase, EC 4.2.1.59
   13-methyl-3-hydroxy-tetra-decanoyl-ACP → 13-methyl-trans-tetra-dec-2-enoyl-ACP + H2O  (cytosol)

22. 13-methyl-trans-tetra-dec-2-enoyl-ACPNAD+ oxidoreductase (A-specific), EC 1.3.1.9
   13-methyl-trans-tetra-dec-2-enoyl-ACP + H+ + NADH → 13-methyl-tetra-decanoyl-ACP + NAD+  (cytosol)
   Genes: UM146_RS10655

23. 13-methyl-tetra-decanoyl-ACPmalonyl-[acyl-carrier-protein] C-acyltransferase (decarboxylating), EC 2.3.1.41
   13-methyl-tetra-decanoyl-ACP + H+ + Malonyl-[acyl-carrier protein] → 15-methyl-3-oxo-hexa-decanoyl-ACP + acyl carrier protein + CO2  (cytosol)
   Genes: UM146_RS12315 and UM146_RS12295

24. 15-methyl-3-oxo-hexa-decanoyl-ACPNADP+ oxidoreductase, EC 1.1.1.100
   15-methyl-3-oxo-hexa-decanoyl-ACP + H+ + NADPH ⇌ 15-methyl-3-hydroxy-hexa-decanoyl-ACP + NADP+  (cytosol)
   Genes: UM146_RS22095 or UM146_RS12305

25. 15-methyl-3-hydroxy-hexa-decanoyl-ACP hydro-lyase, EC 4.2.1.59
   15-methyl-3-hydroxy-hexa-decanoyl-ACP → 15-methyl-trans-hexa-dec-2-enoyl-ACP + H2O  (cytosol)

26. 15-methyl-trans-hexa-dec-2-enoyl-ACPNAD+ oxidoreductase (A-specific), EC 1.3.1.9
   15-methyl-trans-hexa-dec-2-enoyl-ACP + H+ + NADH → 15-methyl-hexa-decanoyl-ACP + NAD+  (cytosol)
   Genes: UM146_RS10655

27. 4-methyl-3-oxo-hexanoyl-ACPmalonyl-[acyl-carrier-protein] C-acyltransferase (decarboxylating), EC 2.3.1.41
   2-methylbutanoyl-ACP,2-methylbutyryl-ACP + H+ + Malonyl-[acyl-carrier protein] → 4-methyl-3-oxo-hexanoyl-ACP + acyl carrier protein + CO2  (cytosol)
   Genes: UM146_RS12295 and UM146_RS12315

28. 4-methyl-3-oxo-hexanoyl-ACPNADP+ oxidoreductase, EC 1.1.1.100
   4-methyl-3-oxo-hexanoyl-ACP + H+ + NADPH ⇌ 4-methyl-3-hydroxy-hexanoyl-ACP + NADP+  (cytosol)
   Genes: UM146_RS12305 or UM146_RS22095

29. 4-methyl-3-hydroxy-hexanoyl-ACP hydro-lyase, EC 4.2.1.59
   4-methyl-3-hydroxy-hexanoyl-ACP → 4-methyl-trans-hex-2-enoyl-ACP + H2O  (cytosol)

30. 4-methyl-trans-hex-2-enoyl-ACPNAD+ oxidoreductase (A-specific), EC 1.3.1.9
   4-methyl-trans-hex-2-enoyl-ACP + H+ + NADH → 4-methyl-hexanoyl-ACP + NAD+  (cytosol)
   Genes: UM146_RS10655

31. 4-methyl-hexanoyl-ACPmalonyl-[acyl-carrier-protein] C-acyltransferase (decarboxylating), EC 2.3.1.41
   4-methyl-hexanoyl-ACP + H+ + Malonyl-[acyl-carrier protein] → 6-methyl-3-oxo-octanoyl-ACP + acyl carrier protein + CO2  (cytosol)
   Genes: UM146_RS12295 and UM146_RS12315

32. 6-methyl-3-oxo-octanoyl-ACPNADP+ oxidoreductase, EC 1.1.1.100
   6-methyl-3-oxo-octanoyl-ACP + H+ + NADPH ⇌ 6-methyl-3-hydroxy-octanoyl-ACP + NADP+  (cytosol)
   Genes: UM146_RS22095 or UM146_RS12305

33. 6-methyl-3-hydroxy-octanoyl-ACP hydro-lyase, EC 4.2.1.59
   6-methyl-3-hydroxy-octanoyl-ACP → 6-methyl-trans-oct-2-enoyl-ACP + H2O  (cytosol)

34. 6-methyl-trans-oct-2-enoyl-ACPNAD+ oxidoreductase (A-specific), EC 1.3.1.9
   6-methyl-trans-oct-2-enoyl-ACP + H+ + NADH → 6-methyl-octanoyl-ACP + NAD+  (cytosol)
   Genes: UM146_RS10655

35. 6-methyl-octanoyl-ACPmalonyl-[acyl-carrier-protein] C-acyltransferase (decarboxylating), EC 2.3.1.41
   6-methyl-octanoyl-ACP + H+ + Malonyl-[acyl-carrier protein] → 8-methyl-3-oxo-decanoyl-ACP + acyl carrier protein + CO2  (cytosol)
   Genes: UM146_RS12315 and UM146_RS12295

36. 8-methyl-3-oxo-decanoyl-ACPNADP+ oxidoreductase, EC 1.1.1.100
   8-methyl-3-oxo-decanoyl-ACP + H+ + NADPH ⇌ 8-methyl-3-hydroxy-decanoyl-ACP + NADP+  (cytosol)
   Genes: UM146_RS12305 or UM146_RS22095

37. 8-methyl-3-hydroxy-decanoyl-ACP hydro-lyase, EC 4.2.1.59
   8-methyl-3-hydroxy-decanoyl-ACP → 8-methyl-trans-dec-2-enoyl-ACP + H2O  (cytosol)

38. 8-methyl-trans-dec-2-enoyl-ACPNAD+ oxidoreductase (A-specific), EC 1.3.1.9
   8-methyl-trans-dec-2-enoyl-ACP + H+ + NADH → 8-methyl-decanoyl-ACP + NAD+  (cytosol)
   Genes: UM146_RS10655

39. 8-methyl-decanoyl-ACPmalonyl-[acyl-carrier-protein] C-acyltransferase (decarboxylating), EC 2.3.1.41
   8-methyl-decanoyl-ACP + H+ + Malonyl-[acyl-carrier protein] → 10-methyl-3-oxo-dodecanoyl-ACP + acyl carrier protein + CO2  (cytosol)
   Genes: UM146_RS12315 and UM146_RS12295

40. 10-methyl-3-oxo-dodecanoyl-ACPNADP+ oxidoreductase, EC 1.1.1.100
   10-methyl-3-oxo-dodecanoyl-ACP + H+ + NADPH ⇌ 10-methyl-3-hydroxy-dodecanoyl-ACP + NADP+  (cytosol)
   Genes: UM146_RS22095 or UM146_RS12305

41. 10-methyl-3-hydroxy-dodecanoyl-ACP hydro-lyase, EC 4.2.1.59
   10-methyl-3-hydroxy-dodecanoyl-ACP → 10-methyl-trans-dodec-2-enoyl-ACP + H2O  (cytosol)

42. 10-methyl-trans-dodec-2-enoyl-ACPNAD+ oxidoreductase (A-specific), EC 1.3.1.9
   10-methyl-trans-dodec-2-enoyl-ACP + H+ + NADH → 10-methyl-dodecanoyl-ACP + NAD+  (cytosol)
   Genes: UM146_RS10655

43. 10-methyl-dodecanoyl-ACPmalonyl-[acyl-carrier-protein] C-acyltransferase (decarboxylating), EC 2.3.1.41
   10-methyl-dodecanoyl-ACP + H+ + Malonyl-[acyl-carrier protein] → 12-methyl-3-oxo-tetra-decanoyl-ACP + acyl carrier protein + CO2  (cytosol)
   Genes: UM146_RS12315 and UM146_RS12295

44. 12-methyl-3-oxo-tetra-decanoyl-ACPNADP+ oxidoreductase, EC 1.1.1.100
   12-methyl-3-oxo-tetra-decanoyl-ACP + H+ + NADPH ⇌ 12-methyl-3-hydroxy-tetra-decanoyl-ACP + NADP+  (cytosol)
   Genes: UM146_RS22095 or UM146_RS12305

45. 12-methyl-3-hydroxy-tetra-decanoyl-ACP hydro-lyase, EC 4.2.1.59
   12-methyl-3-hydroxy-tetra-decanoyl-ACP → 12-methyl-trans-tetra-dec-2-enoyl-ACP + H2O  (cytosol)

46. 12-methyl-trans-tetra-dec-2-enoyl-ACPNAD+ oxidoreductase (A-specific), EC 1.3.1.9
   12-methyl-trans-tetra-dec-2-enoyl-ACP + H+ + NADH → 12-methyl-tetra-decanoyl-ACP + NAD+  (cytosol)
   Genes: UM146_RS10655

47. 12-methyl-tetra-decanoyl-ACPmalonyl-[acyl-carrier-protein] C-acyltransferase (decarboxylating), EC 2.3.1.41
   12-methyl-tetra-decanoyl-ACP + H+ + Malonyl-[acyl-carrier protein] → 14-methyl-3-oxo-hexa-decanoyl-ACP + acyl carrier protein + CO2  (cytosol)
   Genes: UM146_RS12295 and UM146_RS12315

48. 14-methyl-3-oxo-hexa-decanoyl-ACPNADP+ oxidoreductase, EC 1.1.1.100
   14-methyl-3-oxo-hexa-decanoyl-ACP + H+ + NADPH ⇌ 14-methyl-3-hydroxy-hexa-decanoyl-ACP + NADP+  (cytosol)
   Genes: UM146_RS22095 or UM146_RS12305

49. 14-methyl-3-hydroxy-hexa-decanoyl-ACP hydro-lyase, EC 4.2.1.59
   14-methyl-3-hydroxy-hexa-decanoyl-ACP → 14-methyl-trans-hexa-dec-2-enoyl-ACP + H2O  (cytosol)

50. 14-methyl-trans-hexa-dec-2-enoyl-ACPNAD+ oxidoreductase (A-specific), EC 1.3.1.9
   14-methyl-trans-hexa-dec-2-enoyl-ACP + H+ + NADH → 14-methyl-hexa-decanoyl-ACP + NAD+  (cytosol)
   Genes: UM146_RS10655

51. 10-methyl-trans-undec-2-enoyl-ACPNAD+ oxidoreductase (A-specific), EC 1.3.1.9
   10-methyl-trans-undec-2-enoyl-ACP + H+ + NADH → 10-methyl-undecanoyl-ACP + NAD+  (cytosol)
   Genes: UM146_RS10655

52. 10-methyl-undecanoyl-ACPmalonyl-[acyl-carrier-protein] C-acyltransferase (decarboxylating), EC 2.3.1.41
   10-methyl-undecanoyl-ACP + H+ + Malonyl-[acyl-carrier protein] → 12-methyl-3-oxo-tridecanoyl-ACP + acyl carrier protein + CO2  (cytosol)
   Genes: UM146_RS12295 and UM146_RS12315

53. 12-methyl-3-oxo-tridecanoyl-ACPNADP+ oxidoreductase, EC 1.1.1.100
   12-methyl-3-oxo-tridecanoyl-ACP + H+ + NADPH ⇌ 12-methyl-3-hydroxy-tridecanoyl-ACP + NADP+  (cytosol)
   Genes: UM146_RS12305 or UM146_RS22095

54. 12-methyl-trans-tridec-2-enoyl-ACPNAD+ oxidoreductase (A-specific), EC 1.3.1.9
   12-methyl-trans-tridec-2-enoyl-ACP + H+ + NADH → 12-methyl-tridecanoyl-ACP + NAD+  (cytosol)
   Genes: UM146_RS10655

55. 12-methyl-tridecanoyl-ACPmalonyl-[acyl-carrier-protein] C-acyltransferase (decarboxylating), EC 2.3.1.41
   12-methyl-tridecanoyl-ACP + H+ + Malonyl-[acyl-carrier protein] → 14-methyl-3-oxo-pentadecanoyl-ACP + acyl carrier protein + CO2  (cytosol)
   Genes: UM146_RS12295 and UM146_RS12315

56. 14-methyl-3-oxo-pentadecanoyl-ACPNADP+ oxidoreductase, EC 1.1.1.100
   14-methyl-3-oxo-pentadecanoyl-ACP + H+ + NADPH ⇌ 14-methyl-3-hydroxy-pentadecanoyl-ACP + NADP+  (cytosol)
   Genes: UM146_RS12305 or UM146_RS22095

57. 14-methyl-trans-pentadec-2-enoyl-ACPNAD+ oxidoreductase (A-specific), EC 1.3.1.9
   14-methyl-trans-pentadec-2-enoyl-ACP + H+ + NADH → 14-methyl-pentadecanoyl-ACP + NAD+  (cytosol)
   Genes: UM146_RS10655

58. 4-methyl-trans-pent-2-enoyl-ACPNAD+ oxidoreductase (A-specific), EC 1.3.1.9
   4-methyl-trans-pent-2-enoyl-ACP + H+ + NADH → 4-methyl-pentanoyl-ACP + NAD+  (cytosol)
   Genes: UM146_RS10655

59. 4-methyl-pentanoyl-ACPmalonyl-[acyl-carrier-protein] C-acyltransferase (decarboxylating), EC 2.3.1.41
   4-methyl-pentanoyl-ACP + H+ + Malonyl-[acyl-carrier protein] → 6-methyl-3-oxo-heptanoyl-ACP + acyl carrier protein + CO2  (cytosol)
   Genes: UM146_RS12295 and UM146_RS12315

60. 6-methyl-3-oxo-heptanoyl-ACPNADP+ oxidoreductase, EC 1.1.1.100
   6-methyl-3-oxo-heptanoyl-ACP + H+ + NADPH ⇌ 6-methyl-3-hydroxy-heptanoyl-ACP + NADP+  (cytosol)
   Genes: UM146_RS22095 or UM146_RS12305

61. 6-methyl-trans-hept-2-enoyl-ACPNAD+ oxidoreductase (A-specific), EC 1.3.1.9
   6-methyl-trans-hept-2-enoyl-ACP + H+ + NADH → 6-methyl-heptanoyl-ACP + NAD+  (cytosol)
   Genes: UM146_RS10655

62. 6-methyl-heptanoyl-ACPmalonyl-[acyl-carrier-protein] C-acyltransferase (decarboxylating), EC 2.3.1.41
   6-methyl-heptanoyl-ACP + H+ + Malonyl-[acyl-carrier protein] → 8-methyl-3-oxo-nonanoyl-ACP + acyl carrier protein + CO2  (cytosol)
   Genes: UM146_RS12315 and UM146_RS12295

63. 8-methyl-3-oxo-nonanoyl-ACPNADP+ oxidoreductase, EC 1.1.1.100
   8-methyl-3-oxo-nonanoyl-ACP + H+ + NADPH ⇌ 8-methyl-3-hydroxy-nonanoyl-ACP + NADP+  (cytosol)
   Genes: UM146_RS22095 or UM146_RS12305

64. 8-methyl-trans-non-2-enoyl-ACPNAD+ oxidoreductase (A-specific), EC 1.3.1.9
   8-methyl-trans-non-2-enoyl-ACP + H+ + NADH → 8-methyl-nonanoyl-ACP + NAD+  (cytosol)
   Genes: UM146_RS10655

65. 8-methyl-nonanoyl-ACPmalonyl-[acyl-carrier-protein] C-acyltransferase (decarboxylating), EC 2.3.1.41
   8-methyl-nonanoyl-ACP + H+ + Malonyl-[acyl-carrier protein] → 10-methyl-3-oxo-undecanoyl-ACP + acyl carrier protein + CO2  (cytosol)
   Genes: UM146_RS12315 and UM146_RS12295

66. 10-methyl-3-oxo-undecanoyl-ACPNADP+ oxidoreductase, EC 1.1.1.100
   10-methyl-3-oxo-undecanoyl-ACP + H+ + NADPH ⇌ 10-methyl-3-hydroxy-undecanoyl-ACP + NADP+  (cytosol)
   Genes: UM146_RS12305 or UM146_RS22095

67. 3-hydroxyacyl-CoA dehydratase (3-hydroxyisobutyryl-CoA), EC 4.2.1.17
   2-Methylprop-2-enoyl-CoA + H2O → (S)-3-Hydroxyisobutyryl-CoA  (cytosol)
   Genes: UM146_RS05285 or UM146_RS20210

68. 3-hydroxyacyl-CoA ((R)-3-hydroxybutanoyl-CoA), EC 4.2.1.55
   (R)-3-hydroxybutanoyl-CoA(4-) ⇌ crotonoyl-CoA(4-) + H2O  (cytosol)
   Genes: UM146_RS21145 or UM146_RS22085

69. 3-hydroxyacyl-CoA dehydratase (3-hydroxybutanoyl-CoA), EC 4.2.1.17
   (S)-3-hydroxybutanoyl-CoA(4-) ⇌ crotonoyl-CoA(4-) + H2O  (cytosol)
   Genes: UM146_RS05285 or UM146_RS20210

70. 2-Methylprop-2-enoyl-CoA (2-Methylbut-2-enoyl-CoA), EC 4.2.1.17
   2-methylcrotonoyl-CoA(4-) + H2O ⇌ (2S,3S)-3-hydroxy-2-methylbutanoyl-CoA(4-)  (cytosol)
   Genes: UM146_RS05285 or UM146_RS20210

71. 3-hydroxyacyl-CoA dehydrogenase (2-Methylacetoacetyl-CoA), EC 1.1.1.35
   (2S,3S)-3-hydroxy-2-methylbutanoyl-CoA(4-) + NAD+ ⇌ 2-methylacetoacetyl-CoA(4-) + H+ + NADH  (cytosol)
   Genes: unknown gene and (UM146_RS05285 or UM146_RS20210)

72. Fatty-Acid- Coenzyme A Ligase (Tetradecanoate), EC 6.2.1.3
   ATP + CoA + tetradecanoate (n-C14:0) → AMP + Diphosphate + Tetradecanoyl-CoA (n-C14:0CoA)  (cytosol)
   Genes: UM146_RS08405

73. C160 Fatty Acid Activation, EC 6.2.1.3
   ATP + CoA + Hexadecanoate (n-C16:0) → AMP + Palmitoyl-CoA (n-C16:0CoA) + Diphosphate  (cytosol)
   Genes: UM146_RS08405

74. Fatty-Acid- Coenzyme A Ligase (Hexadecenoate)
   ATP + CoA + Hexadecenoate (n-C16:1) ⇌ AMP + Hexadecenoyl-CoA (n-C16:1CoA) + Diphosphate  (cytosol)
   Genes: UM146_RS08405

75. C180 Fatty Acid Activation, EC 6.2.1.3
   ATP + CoA + octadecanoate (n-C18:0) → AMP + Diphosphate + Stearoyl-CoA (n-C18:0CoA)  (cytosol)
   Genes: UM146_RS08405

76. C181 Fatty Acid Activation, EC 6.2.1.3
   ATP + CoA + octadecenoate (n-C18:1) → AMP + Octadecenoyl-CoA (n-C18:1CoA) + Diphosphate  (cytosol)
   Genes: UM146_RS08405

77. fatty-acid--CoA ligase (ANTEISO15), EC 6.2.1.3
   ATP + CoA + Fatty acid (Anteiso-C15:0) ⇌ fa4coa,Anteiso-C15:0 CoA Anteisopentadecanoyl-CoA + AMP + Diphosphate  (cytosol)
   Genes: UM146_RS08405

78. fatty-acid--CoA ligase (ANTEISO17), EC 6.2.1.3
   ATP + CoA + Fatty acid (Anteiso-C17:0) ⇌ fa12coa,Anteiso-C17:0 CoA Anteisoheptadecanoyl-CoA + AMP + Diphosphate  (cytosol)
   Genes: UM146_RS08405

79. fatty-acid--CoA ligase (ISO14), EC 6.2.1.3
   ATP + CoA + Fatty acid (Iso-C14:0) ⇌ AMP + fa1coa,Iso-C14:0 CoA Isotetradecanoyl-CoA + Diphosphate  (cytosol)
   Genes: UM146_RS08405

80. fatty-acid--CoA ligase (ISO15), EC 6.2.1.3
   ATP + CoA + Fatty acid (Iso-C15:0) ⇌ AMP + fa3coa,Iso-C15:0 CoA Isopentadecanoyl-CoA + Diphosphate  (cytosol)
   Genes: UM146_RS08405

81. fatty-acid--CoA ligase (ISO16), EC 6.2.1.3
   ATP + CoA + Fatty acid (iso-C16:0) ⇌ AMP + fa6coa,Iso-C16:0 CoA Isohexadecanoyl-CoA + Diphosphate  (cytosol)
   Genes: UM146_RS08405

82. fatty-acid--CoA ligase (ISO17), EC 6.2.1.3
   ATP + CoA + Fatty acid (Iso-C17:0) ⇌ AMP + fa11coa, Iso-C17:0 CoA Isoheptadecanoyl-CoA + Diphosphate  (cytosol)
   Genes: UM146_RS08405

83. 3-hydroxyacyl-CoA dehydrogenase (acetoacetyl-CoA), EC 1.1.1.35
   Acetoacetyl-CoA + H+ + NADH ⇌ (S)-3-hydroxybutanoyl-CoA(4-) + NAD+  (cytosol)
   Genes: unknown gene and (UM146_RS20210 or UM146_RS05285)

84. 3-hydroxyacyl-CoA dehydrogenase (3-oxohexanoyl-CoA), EC 1.1.1.35
   3-Oxohexanoyl-CoA + H+ + NADH ⇌ (S)-3-Hydroxyhexanoyl-CoA + NAD+  (cytosol)
   Genes: (UM146_RS20210 or UM146_RS05285) and unknown gene

85. 3-hydroxyacyl-CoA dehydrogenase (3-oxooctanoyl-CoA), EC 1.1.1.35
   3-Oxooctanoyl-CoA + H+ + NADH ⇌ (S)-3-Hydroxyoctanoyl-CoA + NAD+  (cytosol)
   Genes: unknown gene and (UM146_RS20210 or UM146_RS05285)

86. 3-hydroxyacyl-CoA dehydratase (3-hydroxyoctanoyl-CoA), EC 4.2.1.17
   (S)-3-Hydroxyoctanoyl-CoA ⇌ H2O + trans-Oct-2-enoyl-CoA  (cytosol)
   Genes: UM146_RS20210 or UM146_RS05285

87. 3-hydroxyacyl-CoA dehydrogenase (3-oxodecanoyl-CoA), EC 1.1.1.35
   3-Oxodecanoyl-CoA + H+ + NADH ⇌ (S)-3-Hydroxydecanoyl-CoA + NAD+  (cytosol)
   Genes: unknown gene and (UM146_RS20210 or UM146_RS05285)

88. 3-hydroxyacyl-CoA dehydratase (3-hydroxydecanoyl-CoA), EC 4.2.1.17
   (S)-3-Hydroxydecanoyl-CoA ⇌ trans-Dec-2-enoyl-CoA + H2O  (cytosol)
   Genes: UM146_RS20210 or UM146_RS05285

89. 3-hydroxyacyl-CoA dehydrogenase (3-oxododecanoyl-CoA), EC 1.1.1.35
   3-Oxododecanoyl-CoA + H+ + NADH ⇌ (S)-3-Hydroxydodecanoyl-CoA + NAD+  (cytosol)
   Genes: unknown gene and (UM146_RS20210 or UM146_RS05285)

90. 3-hydroxyacyl-CoA dehydratase (3-hydroxydodecanoyl-CoA), EC 4.2.1.17
   (S)-3-Hydroxydodecanoyl-CoA ⇌ trans-Dodec-2-enoyl-CoA + H2O  (cytosol)
   Genes: UM146_RS20210 or UM146_RS05285

91. 3-hydroxyacyl-CoA dehydrogenase (3-oxotetradecanoyl-CoA), EC 1.1.1.35
   3-Oxotetradecanoyl-CoA + H+ + NADH ⇌ (S)-3-Hydroxytetradecanoyl-CoA + NAD+  (cytosol)
   Genes: unknown gene and (UM146_RS20210 or UM146_RS05285)

92. 3-hydroxyacyl-CoA dehydratase (3-hydroxytetradecanoyl-CoA), EC 4.2.1.17
   (S)-3-Hydroxytetradecanoyl-CoA ⇌ H2O + trans-Tetradec-2-enoyl-CoA  (cytosol)
   Genes: UM146_RS20210 or UM146_RS05285

93. 3-hydroxyacyl-CoA dehydrogenase (3-oxohexadecanoyl-CoA), EC 1.1.1.35
   3-oxopalmitoyl-CoA(4-) + H+ + NADH ⇌ (S)-3-Hydroxyhexadecanoyl-CoA + NAD+  (cytosol)
   Genes: unknown gene and (UM146_RS05285 or UM146_RS20210)

94. 3-hydroxyacyl-CoA dehydratase (3-hydroxyhexadecanoyl-CoA), EC 4.2.1.17
   (S)-3-Hydroxyhexadecanoyl-CoA ⇌ H2O + trans-Hexadec-2-enoyl-CoA  (cytosol)
   Genes: UM146_RS05285 or UM146_RS20210

95. 3-hydroxyadipyl-CoA dehydrogenase (NADH), EC 1.1.1.35
   (3S)-3-Hydroxyadipyl-CoA + NAD+ → H+ + NADH + 3-Oxoadipyl-CoA  (cytosol)
   Genes: unknown gene and (UM146_RS20210 or UM146_RS05285)

96. beta-ketoacyl-ACP synthase, EC 2.3.1.41
   Acetyl-ACP + H+ + Malonyl-[acyl-carrier protein] → acyl carrier protein + Acetoacetyl-ACP + CO2  (cytosol)
   Genes: (UM146_RS12295 and UM146_RS12315) or UM146_RS05375

97. 3-oxoacyl-[acyl-carrier-protein] reductase (n-C4:0), EC 1.1.1.100
   Acetoacetyl-ACP + H+ + NADPH ⇌ (3R)-3-Hydroxyacyl-[acyl-carrier protein] + NADP+  (cytosol)
   Genes: UM146_RS12305 or UM146_RS22095

98. 3-hydroxyacyl-[acyl-carrier-protein] dehydratase (n-C4:0), EC 4.2.1.59
   (3R)-3-Hydroxyacyl-[acyl-carrier protein] → But-2-enoyl-[acyl-carrier protein] + H2O  (cytosol)

99. enoyl-[acyl-carrier-protein] reductase (NADH) (n-C4:0), EC 1.3.1.9
   But-2-enoyl-[acyl-carrier protein] + H+ + NADH → Butyryl-ACP (n-C4:0ACP) + NAD+  (cytosol)
   Genes: UM146_RS10655

100. 3-oxoacyl-[acyl-carrier-protein] synthase (n-C6:0), EC 2.3.1.41
   Butyryl-ACP (n-C4:0ACP) + H+ + Malonyl-[acyl-carrier protein] → 3-Oxohexanoyl-[acyl-carrier protein] + acyl carrier protein + CO2  (cytosol)
   Genes: (UM146_RS12315 and UM146_RS12295) or UM146_RS05375

101. 3-oxoacyl-[acyl-carrier-protein] reductase (n-C6:0), EC 1.1.1.100
   3-Oxohexanoyl-[acyl-carrier protein] + H+ + NADPH ⇌ (R)-3-Hydroxyhexanoyl-[acyl-carrier protein] + NADP+  (cytosol)
   Genes: UM146_RS22095 or UM146_RS12305

102. 3-hydroxyacyl-[acyl-carrier-protein] dehydratase (n-C6:0), EC 4.2.1.59
   (R)-3-Hydroxyhexanoyl-[acyl-carrier protein] → H2O + trans-Hex-2-enoyl-[acyl-carrier protein]  (cytosol)

103. enoyl-[acyl-carrier-protein] reductase (NADH) (n-C6:0), EC 1.3.1.9
   H+ + NADH + trans-Hex-2-enoyl-[acyl-carrier protein] → Hexanoyl-ACP (n-C6:0ACP) + NAD+  (cytosol)
   Genes: UM146_RS10655

104. 3-oxoacyl-[acyl-carrier-protein] synthase (n-C8:0), EC 2.3.1.41
   H+ + Hexanoyl-ACP (n-C6:0ACP) + Malonyl-[acyl-carrier protein] → 3-Oxooctanoyl-[acyl-carrier protein] + acyl carrier protein + CO2  (cytosol)
   Genes: (UM146_RS12315 and UM146_RS12295) or UM146_RS05375

105. 3-oxoacyl-[acyl-carrier-protein] reductase (n-C8:0), EC 1.1.1.100
   3-Oxooctanoyl-[acyl-carrier protein] + H+ + NADPH ⇌ (R)-3-Hydroxyoctanoyl-[acyl-carrier protein] + NADP+  (cytosol)
   Genes: UM146_RS12305 or UM146_RS22095

106. 3-hydroxyacyl-[acyl-carrier-protein] dehydratase (n-C8:0), EC 4.2.1.59
   (R)-3-Hydroxyoctanoyl-[acyl-carrier protein] → H2O + trans-Oct-2-enoyl-[acyl-carrier protein]  (cytosol)

107. enoyl-[acyl-carrier-protein] reductase (NADH) (n-C8:0), EC 1.3.1.9
   H+ + NADH + trans-Oct-2-enoyl-[acyl-carrier protein] → NAD+ + Octanoyl-ACP (n-C8:0ACP)  (cytosol)
   Genes: UM146_RS10655

108. 3-oxoacyl-[acyl-carrier-protein] synthase (n-C10:0), EC 2.3.1.41
   H+ + Malonyl-[acyl-carrier protein] + Octanoyl-ACP (n-C8:0ACP) → 3-Oxodecanoyl-[acyl-carrier protein] + acyl carrier protein + CO2  (cytosol)
   Genes: (UM146_RS12295 and UM146_RS12315) or UM146_RS05375

109. 3-oxoacyl-[acyl-carrier-protein] reductase (n-C10:0), EC 1.1.1.100
   3-Oxodecanoyl-[acyl-carrier protein] + H+ + NADPH ⇌ (R)-3-Hydroxydecanoyl-[acyl-carrier protein] + NADP+  (cytosol)
   Genes: UM146_RS22095 or UM146_RS12305

110. 3-hydroxyacyl-[acyl-carrier-protein] dehydratase (n-C10:0), EC 4.2.1.59
   (R)-3-Hydroxydecanoyl-[acyl-carrier protein] → H2O + trans-Dec-2-enoyl-[acyl-carrier protein]  (cytosol)

111. enoyl-[acyl-carrier-protein] reductase (NADH) (n-C10:0), EC 1.3.1.9
   H+ + NADH + trans-Dec-2-enoyl-[acyl-carrier protein] → Decanoyl-ACP (n-C10:0ACP) + NAD+  (cytosol)
   Genes: UM146_RS10655

112. 3-oxoacyl-[acyl-carrier-protein] synthase (n-C12:0), EC 2.3.1.41
   Decanoyl-ACP (n-C10:0ACP) + H+ + Malonyl-[acyl-carrier protein] → 3-Oxododecanoyl-[acyl-carrier protein] + acyl carrier protein + CO2  (cytosol)
   Genes: (UM146_RS12315 and UM146_RS12295) or UM146_RS05375

113. 3-oxoacyl-[acyl-carrier-protein] reductase (n-C12:0), EC 1.1.1.100
   3-Oxododecanoyl-[acyl-carrier protein] + H+ + NADPH ⇌ (R)-3-Hydroxydodecanoyl-[acyl-carrier protein] + NADP+  (cytosol)
   Genes: UM146_RS22095 or UM146_RS12305

114. 3-hydroxyacyl-[acyl-carrier-protein] dehydratase (n-C12:0), EC 4.2.1.59
   (R)-3-Hydroxydodecanoyl-[acyl-carrier protein] → H2O + trans-Dodec-2-enoyl-[acyl-carrier protein]  (cytosol)

115. enoyl-[acyl-carrier-protein] reductase (NADH) (n-C12:0), EC 1.3.1.9
   H+ + NADH + trans-Dodec-2-enoyl-[acyl-carrier protein] → Dodecanoyl-ACP (n-C12:0ACP) + NAD+  (cytosol)
   Genes: UM146_RS10655

116. 3-oxoacyl-[acyl-carrier-protein] synthase (n-C14:0), EC 2.3.1.41
   Dodecanoyl-ACP (n-C12:0ACP) + H+ + Malonyl-[acyl-carrier protein] → 3-Oxotetradecanoyl-[acyl-carrier protein] + acyl carrier protein + CO2  (cytosol)
   Genes: (UM146_RS12295 and UM146_RS12315) or UM146_RS05375

117. 3-oxoacyl-[acyl-carrier-protein] reductase (n-C14:0), EC 1.1.1.100
   3-Oxotetradecanoyl-[acyl-carrier protein] + H+ + NADPH ⇌ (R)-3-Hydroxytetradecanoyl-[acyl-carrier protein] + NADP+  (cytosol)
   Genes: UM146_RS12305 or UM146_RS22095

118. 3-hydroxyacyl-[acyl-carrier-protein] dehydratase (n-C14:0), EC 4.2.1.59
   (R)-3-Hydroxytetradecanoyl-[acyl-carrier protein] → H2O + trans-Tetradec-2-enoyl-[acyl-carrier protein]  (cytosol)

119. enoyl-[acyl-carrier-protein] reductase (NADH) (n-C14:0), EC 1.3.1.9
   H+ + NADH + trans-Tetradec-2-enoyl-[acyl-carrier protein] → Myristoyl-ACP (n-C14:0ACP) + NAD+  (cytosol)
   Genes: UM146_RS10655

120. 3-oxoacyl-[acyl-carrier-protein] synthase (n-C16:0), EC 2.3.1.41
   H+ + Malonyl-[acyl-carrier protein] + Myristoyl-ACP (n-C14:0ACP) → 3-Oxohexadecanoyl-[acyl-carrier protein] + acyl carrier protein + CO2  (cytosol)
   Genes: (UM146_RS12315 and UM146_RS12295) or UM146_RS05375

121. 3-oxoacyl-[acyl-carrier-protein] reductase (n-C16:0), EC 1.1.1.100
   3-Oxohexadecanoyl-[acyl-carrier protein] + H+ + NADPH ⇌ R-3-hydroxypalmitoyl-[acyl-carrier protein] + NADP+  (cytosol)
   Genes: UM146_RS12305 or UM146_RS22095

122. 3-hydroxyacyl-[acyl-carrier-protein] dehydratase (n-C16:0), EC 4.2.1.59
   R-3-hydroxypalmitoyl-[acyl-carrier protein] → H2O + trans-Hexadec-2-enoyl-[acyl-carrier protein]  (cytosol)

123. enoyl-[acyl-carrier-protein] reductase (NADH) (n-C16:0), EC 1.3.1.9
   H+ + NADH + trans-Hexadec-2-enoyl-[acyl-carrier protein] → NAD+ + Palmitoyl-ACP (n-C16:0ACP)  (cytosol)
   Genes: UM146_RS10655

124. 3-oxoacyl-[acyl-carrier-protein] synthase (n-C18:0), EC 2.3.1.41
   H+ + Malonyl-[acyl-carrier protein] + Palmitoyl-ACP (n-C16:0ACP) → 3-Oxooctadecanoyl-[acyl-carrier protein] + acyl carrier protein + CO2  (cytosol)
   Genes: UM146_RS12295 and UM146_RS12315

125. 3-oxoacyl-[acyl-carrier-protein] reductase (n-C18:0), EC 1.1.1.100
   3-Oxooctadecanoyl-[acyl-carrier protein] + H+ + NADPH ⇌ (R)-3-Hydroxyoctadecanoyl-[acyl-carrier protein] + NADP+  (cytosol)
   Genes: UM146_RS12305 or UM146_RS22095

126. 3-hydroxyacyl-[acyl-carrier-protein] dehydratase (n-C18:0), EC 4.2.1.59
   (R)-3-Hydroxyoctadecanoyl-[acyl-carrier protein] → H2O + trans-octadec-2-enoyl-[acyl-carrier protein]  (cytosol)

127. enoyl-[acyl-carrier-protein] reductase (NADH) (n-C18:0), EC 1.3.1.9
   H+ + NADH + trans-octadec-2-enoyl-[acyl-carrier protein] → NAD+ + Octadecanoyl-ACP (n-C18:0ACP)  (cytosol)
   Genes: UM146_RS10655